# Cardiolipin Biosynthesis CL(i-13:0/a-17:0/i-20:0/i-16:0) (SMP0056172, PW057090)

Organism: Homo sapiens
Category: Disease

## Description
Cardiolipin (CL) is an important component of the inner mitochondrial membrane where it constitutes about 20% of the total lipid composition. It is essential for the optimal function of numerous enzymes that are involved in mitochondrial energy metabolism. (Wikipedia) Cardiolipin biosynthesis occurs mainly in the mitochondria, but there also exists an alternative synthesis route for CDP-diacylglycerol that takes place in the endoplasmic reticulum. This second route may supplement this pathway. All membrane-localized enzymes are coloured dark green in the image. First, dihydroxyacetone phosphate (or glycerone phosphate) from glycolysis is used by the cytosolic enzyme glycerol-3-phosphate dehydrogenase [NAD(+)] to synthesize sn-glycerol 3-phosphate. Second, the mitochondrial outer membrane enzyme glycerol-3-phosphate acyltransferase esterifies an acyl-group to the sn-1 position of sn-glycerol 3-phosphate to form 1-acyl-sn-glycerol 3-phosphate (lysophosphatidic acid or LPA). Third, the enzyme 1-acyl-sn-glycerol-3-phosphate acyltransferase converts LPA into phosphatidic acid (PA or 1,2-diacyl-sn-glycerol 3-phosphate) by esterifying an acyl-group to the sn-2 position of the glycerol backbone. PA is then transferred to the inner mitochondrial membrane to continue cardiolipin synthesis. Fourth, magnesium-dependent phosphatidate cytidylyltransferase catalyzes the conversion of PA into CDP-diacylglycerol. Fifth, CDP-diacylglycerol--glycerol-3-phosphate 3-phosphatidyltransferase synthesizes phosphatidylglycerophosphate (PGP). Sixth, phosphatidylglycerophosphatase and protein-tyrosine phosphatase dephosphorylates PGP to form phosphatidylglycerol (PG). Last, cardiolipin synthase catalyzes the synthesis of cardiolipin by transferring a phosphatidyl group from a second CDP-diacylglycerol to PG. It requires a divalent metal cation cofactor. Newly synthesized cardiolipins undergo remodeling, a process carried out by the enzyme tafazzin. A mutated tafazzin gene disrupts this post-synthetic remodeling and causes Barth syndrome (BTHS), an X-linked human disease (PMID: 16973164). BTHS patients seem to lack acyl specificity and consequently, many potential cardiolipin species can exist (PMID: 16226238).

## Reactions
1. NADH + Dihydroxyacetone phosphate + Hydrogen Ion => NAD + Glycerol 3-phosphate; catalysed by Glycerol-3-phosphate dehydrogenase [NAD(+)], cytoplasmic (GPD1)
2. Isotridecanoyl-CoA + Glycerol 3-phosphate => Coenzyme A + LPA(i-13:0/0:0); catalysed by Glycerol-3-phosphate acyltransferase 1, mitochondrial (GPAM)
3. Anteisoheptadecanoyl-CoA + LPA(i-13:0/0:0) => Coenzyme A + PA(i-13:0/a-17:0); catalysed by 1-acyl-sn-glycerol-3-phosphate acyltransferase epsilon (AGPAT5)
4. Cytidine triphosphate + PA(i-13:0/a-17:0) => CDP-DG(i-13:0/a-17:0) + Pyrophosphate; catalysed by Phosphatidate cytidylyltransferase 2 (CDS2); EC 2.7.7.41
5. CDP-DG(i-13:0/a-17:0) + Glycerol 3-phosphate => Cytidine monophosphate + PGP(i-13:0/a-17:0); catalysed by CDP-diacylglycerol--glycerol-3-phosphate 3-phosphatidyltransferase, mitochondrial (PGS1); EC 2.7.8.5
6. Water + PGP(i-13:0/a-17:0) => PG(i-13:0/a-17:0) + Phosphate; catalysed by Phosphatidylglycerophosphatase and protein-tyrosine phosphatase 1 (PTPMT1)
7. CDP-DG(i-20:0/i-16:0) + PG(i-13:0/a-17:0) => Cytidine monophosphate + CL(i-13:0/a-17:0/i-20:0/i-16:0); catalysed by Cardiolipin synthase (CRLS1)

## Linked pathways
Glycolysis via Dihydroxyacetone phosphate

## Proteins
Phosphatidate cytidylyltransferase 2 (CDS2, O95674); Cardiolipin synthase (CRLS1, Q9UJA2); CDP-diacylglycerol--glycerol-3-phosphate 3-phosphatidyltransferase, mitochondrial (PGS1, Q32NB8); Glycerol-3-phosphate acyltransferase 1, mitochondrial (GPAM, Q9HCL2); Glycerol-3-phosphate dehydrogenase [NAD(+)], cytoplasmic (GPD1, P21695); Phosphatidylglycerophosphatase and protein-tyrosine phosphatase 1 (PTPMT1, Q8WUK0); 1-acyl-sn-glycerol-3-phosphate acyltransferase epsilon (AGPAT5, Q9NUQ2)

## Metabolites
Anteisoheptadecanoyl-CoA; CDP-DG(i-13:0/a-17:0); CDP-DG(i-20:0/i-16:0); CL(i-13:0/a-17:0/i-20:0/i-16:0); Coenzyme A; Cytidine monophosphate; Cytidine triphosphate; Dihydroxyacetone phosphate; Glycerol 3-phosphate; Hydrogen Ion; Isotridecanoyl-CoA; LPA(i-13:0/0:0); NAD; NADH; PA(i-13:0/a-17:0); PG(i-13:0/a-17:0); PGP(i-13:0/a-17:0); Phosphate; Pyrophosphate; Water

## References
PMID 16678169, PMID 21173190, PMID 22409430, PMID 18238778, PMID 16460752, PMID 24549054, PMID 7772607, PMID 14702039, PMID 17974005